Vitamins and Cofactor Biosynthesis in an organism or community that the file does not name
Subsystem of SRR9220252.asm1 (Gibbons-Lab/2021_microbiome_course_data), a genome-scale metabolic model of an organism or community that the file does not name. It holds 4 reactions and 1 gene.
The model file names no subsystems; reactions are grouped by the subsystem or pathway that their identifiers have in BiGG, VMH, KEGG or MetaCyc, so a group may be only a fragment of its pathway.

reaction | equation | compartment | EC | gene rule | PMID
HMPK2: Hydroxymethylpyrimidine kinase (CTP) | 4-Amino-5-hydroxymethyl-2-methylpyrimidine + CTP -> 4-Amino-2-methyl-5-phosphomethylpyrimidine + CDP + H+ | cytosol | - | k141_75_7 | -
HMPK3: Hydroxymethylpyrimidine kinase (UTP) | 4-Amino-5-hydroxymethyl-2-methylpyrimidine + UTP -> 4-Amino-2-methyl-5-phosphomethylpyrimidine + H+ + UDP | cytosol | - | k141_75_7 | -
HMPK4: Hydroxymethylpyrimidine kinase (GTP) | 4-Amino-5-hydroxymethyl-2-methylpyrimidine + GTP -> 4-Amino-2-methyl-5-phosphomethylpyrimidine + GDP + H+ | cytosol | - | k141_75_7 | -
PPNCL: Phosphopantothenate-cysteine ligase | D-4'-Phosphopantothenate + CTP + L-Cysteine -> N-((R)-4-Phosphopantothenoyl)-L-cysteine + CDP + H+ + Phosphate | cytosol | 6.3.2.5 | - | -